# Cardiolipin Biosynthesis CL(15:0/i-16:0/17:0/21:0) (SMP0301135)

Organism: Mus musculus
Category: Metabolite Pathway / Metabolic

## Summary
Cardiolipin (CL) is an important component of the inner mitochondrial membrane where it constitutes about 20% of the total lipid composition. It is essential for the optimal function of numerous enzymes that are involved in mitochondrial energy metabolism (Wikipedia). Cardiolipin biosynthesis occurs mainly in the mitochondria, but there also exists an alternative synthesis route for CDP-diacylglycerol that takes place in the endoplasmic reticulum. This second route may supplement this pathway. All membrane-localized enzymes are coloured dark green in the image. First, dihydroxyacetone phosphate (or glycerone phosphate) from glycolysis is used by the cytosolic enzyme glycerol-3-phosphate dehydrogenase [NAD(+)] to synthesize sn-glycerol 3-phosphate. Second, the mitochondrial outer membrane enzyme glycerol-3-phosphate acyltransferase esterifies an acyl-group to the sn-1 position of sn-glycerol 3-phosphate to form 1-acyl-sn-glycerol 3-phosphate (lysophosphatidic acid or LPA). Third, the enzyme 1-acyl-sn-glycerol-3-phosphate acyltransferase converts LPA into phosphatidic acid (PA or 1,2-diacyl-sn-glycerol 3-phosphate) by esterifying an acyl-group to the sn-2 position of the glycerol backbone. PA is then transferred to the inner mitochondrial membrane to continue cardiolipin synthesis. Fourth, magnesium-dependent phosphatidate cytidylyltransferase catalyzes the conversion of PA into CDP-diacylglycerol. Fifth, CDP-diacylglycerol--glycerol-3-phosphate 3-phosphatidyltransferase synthesizes phosphatidylglycerophosphate (PGP). Sixth, phosphatidylglycerophosphatase and protein-tyrosine phosphatase dephosphorylates PGP to form phosphatidylglycerol (PG). Last, cardiolipin synthase catalyzes the synthesis of cardiolipin by transferring a phosphatidyl group from a second CDP-diacylglycerol to PG. It requires a divalent metal cation cofactor.

## References
PMID 3027100, PMID 3755721, PMID 3015943, PMID 1721057, PMID 16682971, PMID 16141072